Arginine and proline metabolism - Listeria monocytogenes CLIP 80459 (serotype 4b)
KEGG pathway lmc00330
Organism: Listeria monocytogenes CLIP 80459 (serotype 4b) (Prokaryotes > Bacteria > Bacilli > Listeria)
Genes are placed on KEGG's reference pathway by orthology. The organism may not use every step.
Class: Metabolism > Amino acid metabolism

[Proline biosynthesis, glutamate => proline (module M00015, complete in this genome)]
Step 1: L-Glutamate => L-Glutamyl 5-phosphate. ATP + L-Glutamate <=> ADP + L-Glutamyl 5-phosphate (R00239, EC 2.7.2.11). Catalysed by glutamate 5-kinase: proB (Lm4b_01270).
Step 2: L-Glutamyl 5-phosphate => L-Glutamate 5-semialdehyde. L-Glutamate 5-semialdehyde + Orthophosphate + NADP+ <=> L-Glutamyl 5-phosphate + NADPH + H+ (R03313, EC 1.2.1.41). Catalysed by glutamate-5-semialdehyde dehydrogenase: proA (Lm4b_01269).
Step 3: L-Glutamate 5-semialdehyde <=> (S)-1-Pyrroline-5-carboxylate. L-Glutamate 5-semialdehyde <=> (S)-1-Pyrroline-5-carboxylate + H2O (R03314). Non-enzymatic.
Step 4: (S)-1-Pyrroline-5-carboxylate <=> L-Proline. L-Proline + NADP+ <=> (S)-1-Pyrroline-5-carboxylate + NADPH + H+ (R01251, EC 1.5.1.2). Catalysed by pyrroline-5-carboxylate reductase: Lm4b_00414, Lm4b_01396.

[Further reactions]
(S)-1-Pyrroline-5-carboxylate <=> L-Proline. L-Proline + NAD+ <=> (S)-1-Pyrroline-5-carboxylate + NADH + H+ (R01248, EC 1.5.1.2). Catalysed by pyrroline-5-carboxylate reductase: Lm4b_00414, Lm4b_01396.
4-Guanidinobutanamide => 4-Guanidinobutanoate. 4-Guanidinobutanamide + H2O <=> 4-Guanidinobutanoate + Ammonia (R03180, EC 3.5.1.4). Catalysed by amidase: Lm4b_00865, Lm4b_02570.
Agmatine => N-Carbamoylputrescine. Agmatine + H2O <=> N-Carbamoylputrescine + Ammonia (R01416, EC 3.5.3.12). Catalysed by agmatine deiminase: unnamed protein product (Lm4b_00047), unnamed protein product (Lm4b_00049).
Putrescine => N-Acetylputrescine. Acetyl-CoA + Putrescine <=> CoA + N-Acetylputrescine (R01154, EC 2.3.1.57). Catalysed by diamine N-acetyltransferase: Lm4b_00009, Lm4b_02372.
Creatinine <=> Creatine. Creatinine + H2O <=> Creatine (R01884, EC 3.5.2.10). Catalysed by creatinine amidohydrolase: Lm4b_02613.
L-1-Pyrroline-3-hydroxy-5-carboxylate => Hydroxyproline. Hydroxyproline + NAD+ <=> L-1-Pyrroline-3-hydroxy-5-carboxylate + NADH + H+ (R03291, EC 1.5.1.2). Catalysed by pyrroline-5-carboxylate reductase: Lm4b_00414, Lm4b_01396.
L-1-Pyrroline-3-hydroxy-5-carboxylate => Hydroxyproline. Hydroxyproline + NADP+ <=> L-1-Pyrroline-3-hydroxy-5-carboxylate + NADPH + H+ (R03293, EC 1.5.1.2). Catalysed by pyrroline-5-carboxylate reductase: Lm4b_00414, Lm4b_01396.
L-erythro-4-Hydroxyglutamate => (4R)-4-Hydroxy-2-oxoglutarate. L-erythro-4-Hydroxyglutamate + 2-Oxoglutarate <=> (4R)-4-Hydroxy-2-oxoglutarate + L-Glutamate (R05052, EC 2.6.1.1). Catalysed by aspartate aminotransferase: aspB (Lm4b_01914).
L-erythro-4-Hydroxyglutamate => (4R)-4-Hydroxy-2-oxoglutarate. D-Aspartate + (4R)-4-Hydroxy-2-oxoglutarate <=> Oxaloacetate + L-erythro-4-Hydroxyglutamate (R05053, EC 2.6.1.21). Catalysed by D-alanine transaminase: daaA (Lm4b_01630).

[Modules complete in this genome]
Proline biosynthesis, glutamate => proline (M00015)
